Cholesterol biosynthesis 1 (Bloch pathway) in Homo sapiens
Subsystem of blankName (saracardoso/Metabolic_Models), a genome-scale metabolic model of Homo sapiens. It holds 27 reactions and 21 genes.

- 2 H+ + HMG-CoA + 2 NADPH => (R)-mevalonate + CoA + 2 NADP+ in the cytosol. MAR01440 (EC 1.1.1.34), encoded by HMGCR. PMID 10698924, 11108725, 12454262, 3745272, 3883347.
- (R)-mevalonate + ATP => (R)-5-phosphomevalonate + ADP + H+ in the cytosol. MAR01445 (EC 2.7.1.36), encoded by MVK. PMID 1377680, 14730012, 11108725, 11111075, 12121718, 14730012, 17180682, 7904598.
- (R)-5-diphosphomevalonate + ADP <=> (R)-5-phosphomevalonate + ATP in the cytosol. MAR01448 (EC 2.7.4.2), encoded by PMVK. PMID 16519518, 14729858, 10191291, 11108725, 12121718, 14729858, 17180682, 8663599.
- isopentenyl-pPP => dimethylallyl-PP in the cytosol. MAR01454 (EC 5.3.3.2), encoded by IDI1 or IDI2. PMID 8806705, 11108725, 12121718, 17180682, 8806705.
- PPi + presqualene-PP <=> 2 farnesyl-PP in the cytosol. MAR01465 (EC 2.5.1.21), encoded by FDFT1. PMID 10896663, 11108725, 1527001, 17180682, 7864626, 8509416.
- H+ + NADPH + presqualene-PP => NADP+ + PPi + squalene in the cytosol. MAR01467 (EC 2.5.1.21), encoded by FDFT1. PMID 10896663, 10449533, 1527001, 7864626, 8509416.
- H+ + NADPH + O2 + squalene => H2O + NADP+ + squalene 2,3-oxide in the cytosol. MAR01470 (EC 1.14.13.132), encoded by SQLE. PMID 10666321, 10484604, 10666321, 11108725, 7946524, 8993542.
- squalene 2,3-oxide => lanosterol in the cytosol. MAR01473 (EC 5.4.99.7), encoded by LSS. PMID 8593458, 5918048, 10484604, 11108725, 7639730, 7946524, 8993542.
- H+ + lanosterol + NADPH + O2 => 4,4-dimethyl-14alpha-hydroxymethyl-5alpha-cholesta-8,24-dien-3beta-ol + H2O + NADP+ in the cytosol. MAR01477 (EC 1.14.13.70), encoded by CYP51A1.
- 4,4-dimethyl-14alpha-hydroxymethyl-5alpha-cholesta-8,24-dien-3beta-ol + H+ + NADPH + O2 => 4,4-dimethyl-14alpha-formyl-5alpha-cholesta-8,24-dien-3beta-ol + 2 H2O + NADP+ in the cytosol. MAR01478 (EC 1.14.13.70), encoded by CYP51A1.
- 4,4-dimethyl-14alpha-formyl-5alpha-cholesta-8,24-dien-3beta-ol + NADPH + O2 => 4,4-dimethyl-5alpha-cholesta-8,14,24-trien-3beta-ol + formate + H2O + NADP+ in the cytosol. MAR01479 (EC 1.14.13.70), encoded by CYP51A1. PMID 11111101.
- 4,4-dimethyl-5alpha-cholesta-8,14,24-trien-3beta-ol + H+ + NADPH => 14-demethyllanosterol + NADP+ in the cytosol. MAR01484 (EC 1.3.1.70), encoded by LBR or TM7SF2. PMID 16784888, 11969204, 7946524.
- 14-demethyllanosterol + H+ + NADPH + O2 => 4alpha-hydroxymethyl-4beta-methyl-5alpha-cholesta-8,24-dien-3beta-ol + H2O + NADP+ in the cytosol. MAR01490 (EC 1.14.13.72), encoded by MSMO1 or FAXDC2.
- 4alpha-hydroxymethyl-4beta-methyl-5alpha-cholesta-8,24-dien-3beta-ol + H+ + NADPH + O2 => 4alpha-formyl-4beta-methyl-5alpha-cholesta-8,24-dien-3beta-ol + 2 H2O + NADP+ in the cytosol. MAR01493 (EC 1.14.13.72), encoded by MSMO1 or FAXDC2.
- 4alpha-formyl-4beta-methyl-5alpha-cholesta-8,24-dien-3beta-ol + H+ + NADPH + O2 => 4alpha-carboxy-4beta-methyl-5alpha-cholesta-8,24-dien-3beta-ol + H2O + NADP+ in the cytosol. MAR01494 (EC 1.14.13.72), encoded by MSMO1 or FAXDC2.
- 4alpha-carboxy-4beta-methyl-5alpha-cholesta-8,24-dien-3beta-ol + NADP+ => 3-keto-4-methylzymosterol + CO2 + H+ + NADPH in the cytosol. MAR01495 (EC 1.1.1.170), encoded by NSDHL or MAGEA2B or MAGEA2. PMID 10369263, 11969204, 12837764, 14506130, 7946524. Closed in the default model.
- 3-keto-4-methylzymosterol + 3 H+ + NADP+ <=> 4alpha-methylzymosterol + NADPH in the cytosol. MAR01500 (EC 1.1.1.270), encoded by HSD17B7. PMID 11969204, 10544267, 12732193, 12829805.
- 4alpha-methylzymosterol + H+ + NADPH + O2 => 4alpha-hydroxymethyl-5alpha-cholesta-8,24-dien-3beta-ol + H2O + NADP+ in the cytosol. MAR01502 (EC 1.14.13.72), encoded by MSMO1 or FAXDC2.
- 4alpha-hydroxymethyl-5alpha-cholesta-8,24-dien-3beta-ol + H+ + NADPH + O2 => 4alpha-formyl-5alpha-cholesta-8,24-dien-3beta-ol + 2 H2O + NADP+ in the cytosol. MAR01503 (EC 1.14.13.72), encoded by MSMO1 or FAXDC2.
- 4alpha-formyl-5alpha-cholesta-8,24-dien-3beta-ol + H+ + NADPH + O2 => 4alpha-carboxy-5alpha-cholesta-8,24-dien-3beta-ol + H2O + NADP+ in the cytosol. MAR01504 (EC 1.14.13.72), encoded by MSMO1 or FAXDC2.
- 4alpha-carboxy-5alpha-cholesta-8,24-dien-3beta-ol + NADP+ => 5alpha-cholesta-8,24-dien-3-one + CO2 + H+ + NADPH in the cytosol. MAR01505 (EC 1.1.1.170), encoded by NSDHL. PMID 14506130.
- 5alpha-cholesta-8,24-dien-3-one + H+ + NADPH => NADP+ + zymosterol in the cytosol. MAR01509 (EC 1.1.1.270), encoded by HSD17B7. PMID 11969204.
- zymosterol => 5alpha-cholesta-7,24-dien-3beta-ol in the cytosol. MAR01512 (EC 5.3.3.5), encoded by EBP. PMID 10391218, 10391219, 12133002, 2422166, 7946524.
- 5alpha-cholesta-7,24-dien-3beta-ol + H+ + NADPH + O2 => 7-dehydrodesmosterol + 2 H2O + NADP+ in the cytosol. MAR01516 (EC 1.14.21.6), encoded by SC5D. PMID 12189593, 12812989, 11969204.
- 7-dehydrodesmosterol + H+ + NADPH => desmosterol + NADP+ in the cytosol. MAR01519 (EC 1.3.1.21), encoded by DHCR7. PMID 9465114, 15670717, 9465114, 11111101.
- desmosterol + H+ + NADPH => cholesterol + NADP+ in the cytosol. MAR01526 (EC 1.3.1.72), encoded by DHCR24. PMID 11519011, 15670717, 7946524, 9465114.
- 4alpha-carboxy-4beta-methyl-5alpha-cholesta-8,24-dien-3beta-ol + NAD+ => 3-keto-4-methylzymosterol + CO2 + H+ + NADH in the cytosol. MAR01496 (EC 1.1.1.170), encoded by NSDHL. PMID 14506130, 10369263, 11969204, 12837764, 14506130, 7946524.

Genes: HMGCR, MVK, PMVK, IDI1, IDI2, FDFT1, SQLE, LSS, CYP51A1, LBR, TM7SF2, MSMO1, FAXDC2, NSDHL, MAGEA2B, MAGEA2, HSD17B7, EBP, SC5D, DHCR7, DHCR24